AGORA2 Prevotella copri ERR1022397: Vitamin B12 metabolism
Organism: Prevotella copri ERR1022397
9 reactions.
Reactions are grouped by the subsystem they have in other AGORA2 strains.

1. Cobinamide adenyltransferase (CBIAT), EC 2.5.1.17
   ATP + Cobinamide + proton <=> Adenosyl cobinamide + triphosphate(5-)  (cytoplasm)

2. Adenosyl cobinamide kinase (ADOCBIK), EC 2.7.1.156
   Adenosyl cobinamide + ATP => Adenosyl cobinamide phosphate + ADP + proton  (cytoplasm)

3. Adenosyl cobinamide phosphate guanyltransferase (ACBIPGT), EC 2.7.1.156
   Adenosyl cobinamide phosphate + GTP + proton => Adenosine-GDP-cobinamide + Diphosphate  (cytoplasm)

4. Adenosylcobalamin 5-phosphate synthase (ADOCBLS), EC 3.1.3.73
   Adenosine-GDP-cobinamide + N1-(alpha-D-ribosyl)-5,6-dimethylbenzimidazole => Adenosylcobalamin + GMP + proton  (cytoplasm)

5. Oxygen Independent coproporphyrinogen-III oxidase (CPPPGO2), EC 1.3.99.22
   2 S-Adenosyl-L-methionine + Coproporphyrinogen III => 2 Carbon dioxide + 2 5-Deoxyadenosine + 2 L-methionine + Protoporphyrinogen IX  (cytoplasm)

6. alpha-ribazole 5-phosphate phosphatase (RZ5PP), EC 3.1.3.-
   N1-(5-Phospho-alpha-D-ribosyl)-5,6-dimethylbenzimidazole + Water => hydrogenphosphate + N1-(alpha-D-ribosyl)-5,6-dimethylbenzimidazole  (cytoplasm)

7. uroporphyrinogen methyltransferase (UPP3MT), EC 2.1.1.107
   2 S-Adenosyl-L-methionine + Uroporphyrinogen III => 2 S-Adenosyl-L-homocysteine + dihydrosirohydrochlorin + proton  (cytoplasm)

8. sirohydrochlorin dehydrogenase (NAD) (SHCHD2), EC 1.3.1.76, 2.1.1.107
   dihydrosirohydrochlorin + Nicotinamide adenine dinucleotide => proton + Nicotinamide adenine dinucleotide - reduced + sirohydrochlorin  (cytoplasm)

9. sirohydrochlorin ferrochelatase (SHCHF), EC 2.1.1.107, 1.3.1.76, 4.99.1.4
   Fe2+ + sirohydrochlorin => 3 proton + Siroheme  (cytoplasm)